Pantothenate and CoA biosynthesis in Saccharomyces cerevisiae S288C
Subsystem of Results_151006_Aerobic_0.25_iMM904_NADcorrected_1127_FTHFLm_Rintala_Aerobic (tlawrence3/Tasmanian-Devil), a genome-scale metabolic model of Saccharomyces cerevisiae S288C. It holds 6 reactions and 5 genes.
The model file names no subsystems; reactions are grouped by the subsystem or pathway that their identifiers have in BiGG, VMH, KEGG or MetaCyc, so a group may be only a fragment of its pathway.

- Coenzyme_A + H2O -> 2 H + Pantetheine 4 phosphate + Adenosine 3 5 bisphosphate in the mitochondrion. Acyl carrier protein synthase  mitochondrial (EC 3, 3.6.1.-), encoded by PPT2.
- 2_Dehydropantoate + H + Nicotinamide adenine dinucleotide phosphate reduced -> Nicotinamide adenine dinucleotide phosphate + R Pantoate in the mitochondrion. 2 dehydropantoate 2 reductase  mitochondrial (EC 1.1.1.169), encoded by ILV5.
- N1_Acetylspermine + H2O + O2 -> N1_Acetylspermidine + 3_Aminopropanal + Hydrogen_peroxide in the cytosol. Poylamine oxidase (EC 1.5.3.16), encoded by FMS1.
- N1_Acetylspermidine + H2O + O2 -> 3_Aminopropanal + N_Acetylputrescine + Hydrogen_peroxide in the cytosol. Polyamine oxidase, encoded by FMS1.
- 3_Aminopropanal + H2O + Nicotinamide adenine dinucleotide -> beta_Alanine + 2 H + Nicotinamide adenine dinucleotide reduced in the cytosol. Aldehyde dehydrogenase  3 aminopropanal  NAD (EC 1.2.1, 1.2.1.19, 1.2.1.3), encoded by ALD2 or ALD3.
- H2O + O2 + Spermine -> 3_Aminopropanal + Hydrogen_peroxide + Spermidine in the cytosol. Poylamine oxidase (EC 1.5.3.16, 1.5.3.17), encoded by FMS1.